Glycerophospholipid metabolism in Morganella morganii SC01 (part 1 of 2)
Subsystem of AGORA2 Morganella morganii SC01, a genome-scale metabolic model of Morganella morganii SC01, version 2.01. It holds 199 reactions and 68 genes.
Reactions are grouped by the subsystem they have in other AGORA2 strains.

- 14-methyl-hexa-decanoyl-ACP + CoA <-> acyl carrier protein + fa12coa,Anteiso-C17:0 CoA Anteisoheptadecanoyl-CoA in the cytoplasm. 14-methyl-hexa-decanoyl-ACP[acyl-carrier-protein] transferase (EC 2.3.1.180), encoded by C790_RS09685 or WP_004240651.1.
- 2-methylbutanoyl-CoA(4-) + acyl carrier protein <-> 2-methylbutanoyl-ACP,2-methylbutyryl-ACP + CoA in the cytoplasm. 2-methylbutanoyl-CoA[acyl-carrier-protein] transferase (EC 2.3.1.180), encoded by WP_004240651.1 or C790_RS09685.
- 12-methyl-tetra-decanoyl-ACP + CoA <-> acyl carrier protein + fa4coa,Anteiso-C15:0 CoA Anteisopentadecanoyl-CoA in the cytoplasm. 12-methyl-tetra-decanoyl-ACP[acyl-carrier-protein] transferase (EC 2.3.1.180), encoded by C790_RS09685 or WP_004240651.1.
- acyl carrier protein + isobutyryl-CoA(4-) <-> 2-methylpropionyl-ACP,isobutyryl-ACP + CoA in the cytoplasm. 2-methylpropionyl-CoA[acyl-carrier-protein] transferase (EC 2.3.1.180), encoded by C790_RS09685 or WP_004240651.1.
- 14-methyl-pentadecanoyl-ACP + CoA <-> acyl carrier protein + fa6coa,Iso-C16:0 CoA Isohexadecanoyl-CoA in the cytoplasm. 14-methyl-pentadecanoyl-ACP[acyl-carrier-protein] transferase (EC 2.3.1.180), encoded by C790_RS09685 or WP_004240651.1.
- 15-methyl-hexa-decanoyl-ACP + CoA <-> acyl carrier protein + fa11coa, Iso-C17:0 CoA Isoheptadecanoyl-CoA in the cytoplasm. 15-methyl-hexa-decanoyl-ACP[acyl-carrier-protein] transferase (EC 2.3.1.180), encoded by WP_004240651.1 or C790_RS09685.
- 13-methyl-tetra-decanoyl-ACP + CoA <-> acyl carrier protein + fa3coa,Iso-C15:0 CoA Isopentadecanoyl-CoA in the cytoplasm. 13-methyl-tetra-decanoyl-ACP[acyl-carrier-protein] transferase (EC 2.3.1.180), encoded by C790_RS09685 or WP_004240651.1.
- 12-methyl-tridecanoyl-ACP + CoA <-> acyl carrier protein + fa1coa,Iso-C14:0 CoA Isotetradecanoyl-CoA in the cytoplasm. 12-methyl-tridecanoyl-ACP[acyl-carrier-protein] transferase (EC 2.3.1.180), encoded by C790_RS09685 or WP_004240651.1.
- acyl carrier protein + Isovaleryl-CoA <-> 3-methylbutanoyl-ACP,isovaleryl-ACP + CoA in the cytoplasm. 3-methylbutanoyl-CoA[acyl-carrier-protein] transferase (EC 2.3.1.180), encoded by WP_004240651.1 or C790_RS09685.
- CoA + Palmitoyl-ACP (n-C16:0ACP) <-> acyl carrier protein + Palmitoyl-CoA (n-C16:0CoA) in the cytoplasm. hexadecanoyl-ACP[acyl-carrier-protein] transferase (EC 2.3.1.180), encoded by C790_RS09685 or WP_004240651.1.
- CoA + Octadecanoyl-ACP (n-C18:0ACP) <-> acyl carrier protein + Stearoyl-CoA (n-C18:0CoA) in the cytoplasm. stearyl-ACP[acyl-carrier-protein] transferase (EC 2.3.1.180), encoded by WP_004240651.1 or C790_RS09685.
- CoA + Myristoyl-ACP (n-C14:0ACP) <-> acyl carrier protein + Tetradecanoyl-CoA (n-C14:0CoA) in the cytoplasm. tetradecanoyl-ACP[acyl-carrier-protein] transferase (EC 2.3.1.180), encoded by WP_004240651.1 or C790_RS09685.
- 1-tetradecanoyl-sn-glycerol 3-phosphate + Tetradecanoyl-CoA (n-C14:0CoA) -> CoA + 1,2-ditetradecanoyl-sn-glycerol 3-phosphate in the cytoplasm. myristoyl-1-acylglycerol-3-phosphate O-acyltransferase (EC 2.3.1.51), encoded by C790_RS18210 or WP_004242167.1 or C790_RS06750 or WP_004236775.1.
- CTP + H+ + 1,2-ditetradecanoyl-sn-glycerol 3-phosphate -> CDP-1,2-ditetradecanoylglycerol + Diphosphate in the cytoplasm. CDP-diacylglycerol synthetase (n-C14:0) (EC 2.7.7.41), encoded by WP_004240082.1 or C790_RS18515 or C790_RS06745 or WP_036415726.1.
- CDP-1,2-ditetradecanoylglycerol + Glycerol 3-phosphate -> CMP + H+ + Phosphatidylglycerophosphate (ditetradecanoyl, n-C14:0) in the cytoplasm. Phosphatidylglycerol synthase (n-C14:0) (EC 2.7.8.5), encoded by C790_RS06755 or C790_RS05970 or C790_RS07790 or WP_004240294.1 or WP_004240084.1.
- H2O + Phosphatidylglycerophosphate (ditetradecanoyl, n-C14:0) -> Phosphatidylglycerol (ditetradecanoyl, n-C14:0) + phosphate in the cytoplasm. phosphatidylglycerol phosphate phosphatase (n-C14:0) (EC 3.1.3.27), encoded by WP_004239225.1 or C790_RS02585.
- 2 Phosphatidylglycerol (ditetradecanoyl, n-C14:0) <-> cardiolipin (tetratetradecanoyl, n-C14:0) + Glycerol in the cytoplasm. myristoyl-cardiolipin synthase (EC 2.7.8.-), encoded by C790_RS02420.
- 2 Phosphatidylglycerol (dihexadecanoyl, n-C16:0) <-> cardiolipin (tetrahexadecanoyl, n-C16:0) + Glycerol in the cytoplasm. palmitoyl-cardiolipin synthase (EC 2.7.8.-), encoded by C790_RS02420.
- 2 Phosphatidylglycerol (dioctadecanoyl, n-C18:0) <-> cardiolipin (tetraoctadecanoyl, n-C18:0) + Glycerol in the cytoplasm. stearoyl-cardiolipin synthase (EC 2.7.8.-), encoded by C790_RS02420.
- 2 Phosphatidylglycerol (12-methyl-tetradecanoyl, anteiso-C15) <-> cardiolipin (12-methyl-tetradecanoyl, anteiso-C15) + Glycerol in the cytoplasm. anteisopentadecanoyl-cardiolipin synthase (EC 2.7.8.-), encoded by C790_RS02420.
- 2 Phosphatidylglycerol (14-methyl-hexadecanoyl, anteiso-C17) <-> cardiolipin (14-methyl-hexadecanoyl, anteiso-C17) + Glycerol in the cytoplasm. anteisoheptadecanoyl-cardiolipin synthase (EC 2.7.8.-), encoded by C790_RS02420.
- 2 Phosphatidylglycerol (12-methyltridecanoyl, iso-C14) <-> cardiolipin (12-methyl-tridecanoyl, iso-C14) + Glycerol in the cytoplasm. isotetradecanoyl-cardiolipin synthase (EC 2.7.8.-), encoded by C790_RS02420.
- 2 Phosphatidylglycerol (13-methyltetradecanoyl, iso-C15) <-> cardiolipin (13-methyl-tetradecanoyl, iso-C15) + Glycerol in the cytoplasm. isopentadecanoyl-cardiolipin synthase (EC 2.7.8.-), encoded by C790_RS02420.
- 2 Phosphatidylglycerol (14-methylpentadecanoyl, iso-C16) <-> cardiolipin (14-methyl-pentadecanoyl, iso-C16) + Glycerol in the cytoplasm. isohexadecanoyl-cardiolipin synthase (EC 2.7.8.-), encoded by C790_RS02420.
- 2 Phosphatidylglycerol (15-methyl-hexadecanoyl, iso-C17) <-> cardiolipin (15-methyl-hexadecanoyl, iso-C17) + Glycerol in the cytoplasm. isoheptadecanoyl-cardiolipin synthase (EC 2.7.8.-), encoded by C790_RS02420.
- Glycerol + NAD+ -> glycerone + H+ + NADH in the cytoplasm. Glycerol dehydrogenase (EC 1.1.1.6), encoded by C790_RS09150 or WP_004236232.1 or WP_004236232.1 or C790_RS09150.
- ATP + Glycerol -> ADP + Glycerol 3-phosphate + H+ in the cytoplasm. Glycerol Kinase (EC 2.7.1.30), encoded by WP_004240799.1 or C790_RS10605.
- Dodecanoyl-ACP (n-C12:0ACP) + Glycerol 3-phosphate -> 1-acyl-sn-glycerol 3-phosphate(2-) + acyl carrier protein in the cytoplasm. glycerol-3-phosphate acyltransferase (C12:0) (EC 2.3.1.15), encoded by C790_RS14980 or (C790_RS08495 and C790_RS09695).
- 1-acyl-sn-glycerol 3-phosphate(2-) + Dodecanoyl-ACP (n-C12:0ACP) -> acyl carrier protein + 1,2-didodecanoyl-sn-glycerol 3-phosphate in the cytoplasm. 1-tetradecanoyl-sn-glycerol 3-phosphate O-acyltransferase (n-C12:0) (EC 2.3.1.51), encoded by C790_RS18210 or WP_004242167.1 or WP_004236775.1 or C790_RS06750.
- CTP + H+ + 1,2-didodecanoyl-sn-glycerol 3-phosphate -> CDP-1,2-didodecanoylglycerol + Diphosphate in the cytoplasm. CDP-diacylglycerol synthetase (n-C12:0) (EC 2.7.7.41), encoded by WP_004240082.1 or WP_036415726.1 or C790_RS18515 or C790_RS06745.
- CDP-1,2-didodecanoylglycerol + Glycerol 3-phosphate -> CMP + H+ + Phosphatidylglycerophosphate (didodecanoyl, n-C12:0) in the cytoplasm. Phosphatidylglycerol synthase (n-C12:0) (EC 2.7.8.5), encoded by C790_RS05970 or C790_RS06755 or WP_004240294.1 or C790_RS07790 or WP_004240084.1.
- H2O + Phosphatidylglycerophosphate (didodecanoyl, n-C12:0) -> Phosphatidylglycerol (didodecanoyl, n-C12:0) + phosphate in the cytoplasm. phosphatidylglycerol phosphate phosphatase (n-C14:0) (EC 3.1.3.27), encoded by WP_004239225.1 or C790_RS02585.
- CDP-1,2-didodecanoylglycerol + L-serine -> CMP + H+ + phosphatidylserine (didodecanoyl, n-C12:0) in the cytoplasm. Phosphatidylserine syntase (n-C12:0) (EC 2.7.8.8), encoded by C790_RS10995.
- H+ + phosphatidylserine (didodecanoyl, n-C12:0) -> CO2 + phosphatidylethanolamine (didodecanoyl, n-C12:0) in the cytoplasm. Phosphatidylserine decarboxylase (n-C12:0) (EC 4.1.1.65), encoded by WP_052005531.1 or C790_RS14050.
- 1-acyl-sn-glycerol 3-phosphate(2-) + H2O -> laurate + Glycerol 3-phosphate + H+ in the cytoplasm. Lysophospholipase L1 (2-acylglycerophosphotidate, n-C12:0) (EC 3.1.1.5), encoded by WP_036421661.1 or C790_RS14030.
- Glycerol 3-phosphate + Myristoyl-ACP (n-C14:0ACP) -> 1-tetradecanoyl-sn-glycerol 3-phosphate + acyl carrier protein in the cytoplasm. glycerol-3-phosphate acyltransferase (C14:0) (EC 2.3.1.15), encoded by C790_RS14980 or (C790_RS08495 and C790_RS09695).
- 1-tetradecanoyl-sn-glycerol 3-phosphate + Myristoyl-ACP (n-C14:0ACP) -> acyl carrier protein + 1,2-ditetradecanoyl-sn-glycerol 3-phosphate in the cytoplasm. 1-tetradecanoyl-sn-glycerol 3-phosphate O-acyltransferase (n-C14:0) (EC 2.3.1.51), encoded by C790_RS06750 or WP_004236775.1 or C790_RS18210 or WP_004242167.1.
- 1-tetradecanoyl-sn-glycerol 3-phosphate + H2O -> Glycerol 3-phosphate + H+ + tetradecanoate (n-C14:0) in the cytoplasm. Lysophospholipase L1 (2-acylglycerophosphotidate, n-C14:0) (EC 3.1.1.5), encoded by C790_RS14030 or WP_036421661.1.
- Glycerol 3-phosphate + cis-tetradec-7-enoyl-[acyl-carrier protein] (n-C14:1) -> 1-tetradec-7-enoyl-sn-glycerol 3-phosphate + acyl carrier protein in the cytoplasm. glycerol-3-phosphate acyltransferase (C14:1) (EC 2.3.1.15), encoded by C790_RS14980 or (C790_RS08495 and C790_RS09695).
- 1-tetradec-7-enoyl-sn-glycerol 3-phosphate + cis-tetradec-7-enoyl-[acyl-carrier protein] (n-C14:1) -> acyl carrier protein + 1,2-ditetradec-7-enoyl-sn-glycerol 3-phosphate in the cytoplasm. 1-tetradec-7-enoyl-sn-glycerol 3-phosphate O-acyltransferase (n-C14:1) (EC 2.3.1.51), encoded by WP_004242167.1 or C790_RS18210 or C790_RS06750 or WP_004236775.1.
- CTP + H+ + 1,2-ditetradec-7-enoyl-sn-glycerol 3-phosphate -> CDP-1,2-ditetradec-7-enoylglycerol + Diphosphate in the cytoplasm. CDP-diacylglycerol synthetase (n-C14:1) (EC 2.7.7.41), encoded by WP_004240082.1 or C790_RS06745 or C790_RS18515 or WP_036415726.1.
- CDP-1,2-ditetradec-7-enoylglycerol + Glycerol 3-phosphate -> CMP + H+ + Phosphatidylglycerophosphate (ditetradec-7-enoyl, n-C14:1) in the cytoplasm. Phosphatidylglycerol synthase (n-C14:1) (EC 2.7.8.5), encoded by C790_RS06755 or C790_RS05970 or C790_RS07790 or WP_004240294.1 or WP_004240084.1.
- H2O + Phosphatidylglycerophosphate (ditetradec-7-enoyl, n-C14:1) -> Phosphatidylglycerol (ditetradec-7-enoyl, n-C14:1) + phosphate in the cytoplasm. phosphatidylglycerol phosphate phosphatase (n-C14:1) (EC 3.1.3.27), encoded by WP_004239225.1 or C790_RS02585.
- CDP-1,2-ditetradec-7-enoylglycerol + L-serine -> CMP + H+ + phosphatidylserine (ditetradec-7-enoyl, n-C14:1) in the cytoplasm. Phosphatidylserine syntase (n-C14:1) (EC 2.7.8.8), encoded by C790_RS10995.
- H+ + phosphatidylserine (ditetradec-7-enoyl, n-C14:1) -> CO2 + phosphatidylethanolamine (ditetradec-7-enoyl, n-C14:1) in the cytoplasm. Phosphatidylserine decarboxylase (n-C14:1) (EC 4.1.1.65), encoded by C790_RS14050 or WP_052005531.1.
- 1-tetradec-7-enoyl-sn-glycerol 3-phosphate + H2O -> Glycerol 3-phosphate + H+ + tetradecenoate (n-C14:1) in the cytoplasm. Lysophospholipase L1 (2-acylglycerophosphotidate, n-C14:1) (EC 3.1.1.5), encoded by WP_036421661.1 or C790_RS14030.
- Glycerol 3-phosphate + Palmitoyl-ACP (n-C16:0ACP) -> 1-hexadecanoyl-sn-glycerol 3-phosphate + acyl carrier protein in the cytoplasm. glycerol-3-phosphate acyltransferase (C16:0) (EC 2.3.1.15), encoded by C790_RS14980 or (C790_RS08495 and C790_RS09695).
- 1-hexadecanoyl-sn-glycerol 3-phosphate + Palmitoyl-CoA (n-C16:0CoA) -> CoA + 1,2-dihexadecanoyl-sn-glycerol 3-phosphate in the cytoplasm. palmitoyl-1-acylglycerol-3-phosphate O-acyltransferase (EC 2.3.1.51), encoded by C790_RS06750 or WP_004236775.1 or C790_RS18210 or WP_004242167.1.
- CTP + H+ + 1,2-dihexadecanoyl-sn-glycerol 3-phosphate -> CDP-1,2-dihexadecanoylglycerol + Diphosphate in the cytoplasm. CDP-diacylglycerol synthetase (n-C16:0) (EC 2.7.7.41), encoded by WP_004240082.1 or WP_036415726.1 or C790_RS06745 or C790_RS18515.
- CDP-1,2-dihexadecanoylglycerol + Glycerol 3-phosphate -> CMP + H+ + Phosphatidylglycerophosphate (dihexadecanoyl, n-C16:0) in the cytoplasm. Phosphatidylglycerol synthase (n-C16:0) (EC 2.7.8.5), encoded by WP_004240084.1 or C790_RS06755 or C790_RS05970 or WP_004240294.1 or C790_RS07790.
- H2O + Phosphatidylglycerophosphate (dihexadecanoyl, n-C16:0) -> Phosphatidylglycerol (dihexadecanoyl, n-C16:0) + phosphate in the cytoplasm. phosphatidylglycerol phosphate phosphatase (n-C16:0) (EC 3.1.3.27), encoded by WP_004239225.1 or C790_RS02585.
- CDP-1,2-dihexadecanoylglycerol + L-serine -> CMP + H+ + phosphatidylserine (dihexadecanoyl, n-C16:0) in the cytoplasm. Phosphatidylserine syntase (n-C16:0) (EC 2.7.8.8), encoded by C790_RS10995.
- H+ + phosphatidylserine (dihexadecanoyl, n-C16:0) -> CO2 + phosphatidylethanolamine (dihexadecanoyl, n-C16:0) in the cytoplasm. Phosphatidylserine decarboxylase (n-C16:0) (EC 4.1.1.65), encoded by WP_052005531.1 or C790_RS14050.
- 1-hexadecanoyl-sn-glycerol 3-phosphate + Palmitoyl-ACP (n-C16:0ACP) -> acyl carrier protein + 1,2-dihexadecanoyl-sn-glycerol 3-phosphate in the cytoplasm. 1-hexadecanoyl-sn-glycerol 3-phosphate O-acyltransferase (n-C16:0) (EC 2.3.1.51), encoded by C790_RS06750 or WP_004236775.1 or C790_RS18210 or WP_004242167.1.
- 1-hexadecanoyl-sn-glycerol 3-phosphate + H2O -> Glycerol 3-phosphate + H+ + Hexadecanoate (n-C16:0) in the cytoplasm. Lysophospholipase L1 (2-acylglycerophosphotidate, n-C16:0) (EC 3.1.1.5), encoded by WP_036421661.1 or C790_RS14030.
- Glycerol 3-phosphate + cis-hexadec-9-enoyl-[acyl-carrier protein] (n-C16:1) -> 1-hexadec-9-enoyl-sn-glycerol 3-phosphate + acyl carrier protein in the cytoplasm. glycerol-3-phosphate acyltransferase (C16:1) (EC 2.3.1.15), encoded by C790_RS14980 or (C790_RS09695 and C790_RS08495).
- 1-hexadec-9-enoyl-sn-glycerol 3-phosphate + cis-hexadec-9-enoyl-[acyl-carrier protein] (n-C16:1) -> acyl carrier protein + 1,2-dihexadec-9-enoyl-sn-glycerol 3-phosphate in the cytoplasm. 1-hexadec-7-enoyl-sn-glycerol 3-phosphate O-acyltransferase (n-C16:1) (EC 2.3.1.51), encoded by C790_RS06750 or WP_004236775.1 or WP_004242167.1 or C790_RS18210.
- CTP + H+ + 1,2-dihexadec-9-enoyl-sn-glycerol 3-phosphate -> CDP-1,2-dihexadec-9-enoylglycerol + Diphosphate in the cytoplasm. CDP-diacylglycerol synthetase (n-C16:1) (EC 2.7.7.41), encoded by WP_004240082.1 or C790_RS06745 or C790_RS18515 or WP_036415726.1.
- CDP-1,2-dihexadec-9-enoylglycerol + Glycerol 3-phosphate -> CMP + H+ + Phosphatidylglycerophosphate (dihexadec-9-enoyl, n-C16:1) in the cytoplasm. Phosphatidylglycerol synthase (n-C16:1) (EC 2.7.8.5), encoded by WP_004240294.1 or C790_RS07790 or C790_RS06755 or C790_RS05970 or WP_004240084.1.
- H2O + Phosphatidylglycerophosphate (dihexadec-9-enoyl, n-C16:1) -> Phosphatidylglycerol (dihexadec-9-enoyl, n-C16:1) + phosphate in the cytoplasm. phosphatidylglycerol phosphate phosphatase (n-C16:1) (EC 3.1.3.27), encoded by WP_004239225.1 or C790_RS02585.
- CDP-1,2-dihexadec-9-enoylglycerol + L-serine -> CMP + H+ + phosphatidylserine (dihexadec-9-enoyl, n-C16:1) in the cytoplasm. Phosphatidylserine syntase (n-C16:1) (EC 2.7.8.8), encoded by C790_RS10995.
- H+ + phosphatidylserine (dihexadec-9-enoyl, n-C16:1) -> CO2 + phosphatidylethanolamine (dihexadec-9enoyl, n-C16:1) in the cytoplasm. Phosphatidylserine decarboxylase (n-C16:1) (EC 4.1.1.65), encoded by WP_052005531.1 or C790_RS14050.
- 1-hexadec-9-enoyl-sn-glycerol 3-phosphate + H2O -> Glycerol 3-phosphate + H+ + Hexadecenoate (n-C16:1) in the cytoplasm. Lysophospholipase L1 (2-acylglycerophosphotidate, n-C16:1) (EC 3.1.1.5), encoded by C790_RS14030 or WP_036421661.1.
- Glycerol 3-phosphate + Octadecanoyl-ACP (n-C18:0ACP) -> 1-octadecanoyl-sn-glycerol 3-phosphate + acyl carrier protein in the cytoplasm. glycerol-3-phosphate acyltransferase (C18:0) (EC 2.3.1.15), encoded by C790_RS14980 or (C790_RS08495 and C790_RS09695).
- 1-octadecanoyl-sn-glycerol 3-phosphate + Stearoyl-CoA (n-C18:0CoA) -> CoA + 1,2-dioctadecanoyl-sn-glycerol 3-phosphate in the cytoplasm. stearoyl-1-acylglycerol-3-phosphate O-acyltransferase (EC 2.3.1.51), encoded by WP_004242167.1 or C790_RS18210 or WP_004236775.1 or C790_RS06750.
- CTP + H+ + 1,2-dioctadecanoyl-sn-glycerol 3-phosphate -> CDP-1,2-dioctadecanoylglycerol + Diphosphate in the cytoplasm. CDP-diacylglycerol synthetase (n-C18:0) (EC 2.7.7.41), encoded by WP_036415726.1 or C790_RS06745 or C790_RS18515 or WP_004240082.1.
- CDP-1,2-dioctadecanoylglycerol + Glycerol 3-phosphate -> CMP + H+ + Phosphatidylglycerophosphate (dioctadecanoyl, n-C18:0) in the cytoplasm. Phosphatidylglycerol synthase (n-C18:0) (EC 2.7.8.5), encoded by WP_004240084.1 or C790_RS07790 or WP_004240294.1 or C790_RS06755 or C790_RS05970.
- H2O + Phosphatidylglycerophosphate (dioctadecanoyl, n-C18:0) -> Phosphatidylglycerol (dioctadecanoyl, n-C18:0) + phosphate in the cytoplasm. phosphatidylglycerol phosphate phosphatase (n-C18:0) (EC 3.1.3.27), encoded by WP_004239225.1 or C790_RS02585.
- CDP-1,2-dioctadecanoylglycerol + L-serine -> CMP + H+ + phosphatidylserine (dioctadecanoyl, n-C18:0) in the cytoplasm. Phosphatidylserine syntase (n-C18:0) (EC 2.7.8.8), encoded by C790_RS10995.
- H+ + phosphatidylserine (dioctadecanoyl, n-C18:0) -> CO2 + phosphatidylethanolamine (dioctadecanoyl, n-C18:0) in the cytoplasm. Phosphatidylserine decarboxylase (n-C18:0) (EC 4.1.1.65), encoded by WP_052005531.1 or C790_RS14050.
- 1-octadecanoyl-sn-glycerol 3-phosphate + Octadecanoyl-ACP (n-C18:0ACP) -> acyl carrier protein + 1,2-dioctadecanoyl-sn-glycerol 3-phosphate in the cytoplasm. 1-octadecanoyl-sn-glycerol 3-phosphate O-acyltransferase (n-C18:0) (EC 2.3.1.51), encoded by WP_004242167.1 or C790_RS18210 or WP_004236775.1 or C790_RS06750.
- 1-octadecanoyl-sn-glycerol 3-phosphate + H2O -> Glycerol 3-phosphate + H+ + octadecanoate (n-C18:0) in the cytoplasm. Lysophospholipase L1 (2-acylglycerophosphotidate, n-C18:0) (EC 3.1.1.5), encoded by WP_036421661.1 or C790_RS14030.
- Glycerol 3-phosphate + cis-octadec-11-enoyl-[acyl-carrier protein] (n-C18:1) -> 1-octadec-11-enoyl-sn-glycerol 3-phosphate + acyl carrier protein in the cytoplasm. glycerol-3-phosphate acyltransferase (C18:1) (EC 2.3.1.15), encoded by C790_RS14980 or (C790_RS08495 and C790_RS09695).
- 1-octadec-11-enoyl-sn-glycerol 3-phosphate + cis-octadec-11-enoyl-[acyl-carrier protein] (n-C18:1) -> acyl carrier protein + 1,2-dioctadec-11-enoyl-sn-glycerol 3-phosphate in the cytoplasm. 1-octadec-7-enoyl-sn-glycerol 3-phosphate O-acyltransferase (n-C18:1) (EC 2.3.1.51), encoded by WP_004242167.1 or C790_RS18210 or WP_004236775.1 or C790_RS06750.
- CTP + H+ + 1,2-dioctadec-11-enoyl-sn-glycerol 3-phosphate -> CDP-1,2-dioctadec-11-enoylglycerol + Diphosphate in the cytoplasm. CDP-diacylglycerol synthetase (n-C18:1) (EC 2.7.7.41), encoded by WP_036415726.1 or C790_RS18515 or C790_RS06745 or WP_004240082.1.
- CDP-1,2-dioctadec-11-enoylglycerol + Glycerol 3-phosphate -> CMP + H+ + Phosphatidylglycerophosphate (dioctadec-11-enoyl, n-C18:1) in the cytoplasm. Phosphatidylglycerol synthase (n-C18:1) (EC 2.7.8.5), encoded by C790_RS07790 or WP_004240294.1 or C790_RS06755 or C790_RS05970 or WP_004240084.1.
- H2O + Phosphatidylglycerophosphate (dioctadec-11-enoyl, n-C18:1) -> Phosphatidylglycerol (dioctadec-11-enoyl, n-C18:1) + phosphate in the cytoplasm. phosphatidylglycerol phosphate phosphatase (n-C18:1) (EC 3.1.3.27), encoded by C790_RS02585 or WP_004239225.1.
- CDP-1,2-dioctadec-11-enoylglycerol + L-serine -> CMP + H+ + phosphatidylserine (dioctadec-11-enoyl, n-C18:1) in the cytoplasm. Phosphatidylserine syntase (n-C18:1) (EC 2.7.8.8), encoded by C790_RS10995.
- H+ + phosphatidylserine (dioctadec-11-enoyl, n-C18:1) -> CO2 + phosphatidylethanolamine (dioctadec-11-enoyl, n-C18:1) in the cytoplasm. Phosphatidylserine decarboxylase (n-C18:1) (EC 4.1.1.65), encoded by WP_052005531.1 or C790_RS14050.
- 1-octadec-11-enoyl-sn-glycerol 3-phosphate + H2O -> Glycerol 3-phosphate + H+ + octadecenoate (n-C18:1) in the cytoplasm. Lysophospholipase L1 (2-acylglycerophosphotidate, n-C18:1) (EC 3.1.1.5), encoded by C790_RS14030 or WP_036421661.1.
- fa4coa,Anteiso-C15:0 CoA Anteisopentadecanoyl-CoA + Glycerol 3-phosphate + H+ -> 1-anteisopentadecanoyl-sn-glycerol 3-phosphate (12-methyl-tetradecanoyl, anteiso-C15) + CoA in the cytoplasm. anteisopentadecanoyl-glycerol-3-phosphate O-acyltransferase (EC 2.3.1.15), encoded by C790_RS14980 or (C790_RS08495 and C790_RS09695).
- 1-anteisopentadecanoyl-sn-glycerol 3-phosphate (12-methyl-tetradecanoyl, anteiso-C15) + fa4coa,Anteiso-C15:0 CoA Anteisopentadecanoyl-CoA -> CoA + H+ + 1,2-dianteisopentadecanoyl-sn-glycerol 3-phosphate (12-methyl-tetradecanoyl, anteiso-C15) in the cytoplasm. anteisopentadecanoyl-1-acylglycerol-3-phosphate O-acyltransferase (EC 2.3.1.51), encoded by WP_004242167.1 or C790_RS18210 or WP_004236775.1 or C790_RS06750.
- CTP + H+ + 1,2-dianteisopentadecanoyl-sn-glycerol 3-phosphate (12-methyl-tetradecanoyl, anteiso-C15) -> CDP-1,2-dianteisopentadecanoylglycerol (12-methyl-tetradecanoyl, anteiso-C15) + Diphosphate in the cytoplasm. anteisopentadecanoyl-phosphatidate cytidylyltransferase (EC 2.7.7.41), encoded by WP_004240082.1 or C790_RS06745 or C790_RS18515 or WP_036415726.1.
- CDP-1,2-dianteisopentadecanoylglycerol (12-methyl-tetradecanoyl, anteiso-C15) + Glycerol 3-phosphate -> CMP + H+ + Phosphatidylglycerophosphate (12-methyl-tetradecanoyl, anteiso-C15) in the cytoplasm. anteisopentadecanoyl-CDPdiacylglycerolsn-glycerol-3-phosphate 3-phosphatidyltransferase (EC 2.7.8.5), encoded by C790_RS05970 or C790_RS06755 or WP_004240294.1 or C790_RS07790 or WP_004240084.1.
- H2O + Phosphatidylglycerophosphate (12-methyl-tetradecanoyl, anteiso-C15) -> Phosphatidylglycerol (12-methyl-tetradecanoyl, anteiso-C15) + phosphate in the cytoplasm. anteisopentadecanoyl-Phosphatidylglycerophosphate phosphohydrolase (EC 3.1.3.27), encoded by C790_RS02585 or WP_004239225.1.
- CDP-1,2-dianteisopentadecanoylglycerol (12-methyl-tetradecanoyl, anteiso-C15) + L-serine -> CMP + H+ + Phosphatidylserine (12-methyl-tetradecanoyl, anteiso-C15) in the cytoplasm. anteisopentadecanoyl-CDPdiacylglycerol-serine O-phosphatidyltransferase (EC 2.7.8.8), encoded by C790_RS10995.
- H+ + Phosphatidylserine (12-methyl-tetradecanoyl, anteiso-C15) -> CO2 + Phosphatidylethanolamine (12-methyl-tetradecanoyl, anteiso-C15) in the cytoplasm. anteisopentadecanoyl-phosphatidylserine decarboxylase (EC 4.1.1.65), encoded by WP_052005531.1 or C790_RS14050.
- fa12coa,Anteiso-C17:0 CoA Anteisoheptadecanoyl-CoA + Glycerol 3-phosphate -> 1-anteisoheptadecanoyl-sn-glycerol 3-phosphate (14-methyl-hexadecanoyl, anteiso-C17) + CoA in the cytoplasm. anteisoheptadecanoyl-glycerol-3-phosphate O-acyltransferase (EC 2.3.1.15), encoded by C790_RS14980 or (C790_RS09695 and C790_RS08495).
- 1-anteisoheptadecanoyl-sn-glycerol 3-phosphate (14-methyl-hexadecanoyl, anteiso-C17) + fa12coa,Anteiso-C17:0 CoA Anteisoheptadecanoyl-CoA -> CoA + 1,2-dianteisoheptadecanoyl-sn-glycerol 3-phosphate (14-methyl-hexadecanoyl, anteiso-C17) in the cytoplasm. anteisoheptadecanoyl-1-acylglycerol-3-phosphate O-acyltransferase (EC 2.3.1.51), encoded by WP_004242167.1 or C790_RS18210 or C790_RS06750 or WP_004236775.1.
- CTP + H+ + 1,2-dianteisoheptadecanoyl-sn-glycerol 3-phosphate (14-methyl-hexadecanoyl, anteiso-C17) -> CDP-1,2-dianteisoheptadecanoylglycerol (14-methyl-hexadecanoyl, anteiso-C17) + Diphosphate in the cytoplasm. anteisoheptadecanoyl-phosphatidate cytidylyltransferase (EC 2.7.7.41), encoded by C790_RS06745 or C790_RS18515 or WP_036415726.1 or WP_004240082.1.
- CDP-1,2-dianteisoheptadecanoylglycerol (14-methyl-hexadecanoyl, anteiso-C17) + Glycerol 3-phosphate -> CMP + H+ + Phosphatidylglycerophosphate (14-methyl-hexadecanoyl, anteiso-C17) in the cytoplasm. anteisoheptadecanoyl-CDPdiacylglycerolsn-glycerol-3-phosphate 3-phosphatidyltransferase (EC 2.7.8.5), encoded by WP_004240084.1 or C790_RS07790 or WP_004240294.1 or C790_RS05970 or C790_RS06755.
- H2O + Phosphatidylglycerophosphate (14-methyl-hexadecanoyl, anteiso-C17) -> Phosphatidylglycerol (14-methyl-hexadecanoyl, anteiso-C17) + phosphate in the cytoplasm. anteisoheptadecanoyl-Phosphatidylglycerophosphate phosphohydrolase (EC 3.1.3.27), encoded by C790_RS02585 or WP_004239225.1.
- CDP-1,2-dianteisoheptadecanoylglycerol (14-methyl-hexadecanoyl, anteiso-C17) + L-serine -> CMP + H+ + Phosphatidylserine (14-methyl-hexadecanoyl, anteiso-C17) in the cytoplasm. anteisoheptadecanoyl-CDPdiacylglycerol-serine O-phosphatidyltransferase (EC 2.7.8.8), encoded by C790_RS10995.
- H+ + Phosphatidylserine (14-methyl-hexadecanoyl, anteiso-C17) -> CO2 + Phosphatidylethanolamine (14-methyl-hexadecanoyl, anteiso-C17) in the cytoplasm. anteisoheptadecanoyl-phosphatidylserine decarboxylase (EC 4.1.1.65), encoded by C790_RS14050 or WP_052005531.1.
- Glycerol 3-phosphate + H+ + fa1coa,Iso-C14:0 CoA Isotetradecanoyl-CoA -> 1-isotetradecanoyl-sn-glycerol 3-phosphate (12-methyl-tridecanoyl, iso-C14) + CoA in the cytoplasm. isotetradecanoyl-glycerol-3-phosphate O-acyltransferase (EC 2.3.1.15), encoded by C790_RS14980 or (C790_RS09695 and C790_RS08495).
- 1-isotetradecanoyl-sn-glycerol 3-phosphate (12-methyl-tridecanoyl, iso-C14) + fa1coa,Iso-C14:0 CoA Isotetradecanoyl-CoA -> CoA + H+ + 1,2-diisotetradecanoyl-sn-glycerol 3-phosphate (12-methyl-tridecanoyl, iso-C14) in the cytoplasm. isotetradecanoyl-1-acylglycerol-3-phosphate O-acyltransferase (EC 2.3.1.51), encoded by WP_004236775.1 or C790_RS06750 or WP_004242167.1 or C790_RS18210.
- CTP + H+ + 1,2-diisotetradecanoyl-sn-glycerol 3-phosphate (12-methyl-tridecanoyl, iso-C14) -> CDP-1,2-diisotetradecanoylglycerol (12-methyl-tridecanoyl, iso-C14) + Diphosphate in the cytoplasm. isotetradecanoyl-phosphatidate cytidylyltransferase (EC 2.7.7.41), encoded by C790_RS18515 or C790_RS06745 or WP_036415726.1 or WP_004240082.1.